One subsystem of Model Exported from COBRA Toolbox (hongzhonglu/yeast_GEM_multi_omics_analysis), a genome-scale metabolic model of Saccharomyces cerevisiae S288C: 3 reactions.

1. 4-hydroxybenzoate formation
   4-hydroxybenzoyl-CoA + H2O => 4-hydroxybenzoate + coenzyme A + H+  (cytoplasm)

2. geranylgeranyltranstransferase
   geranylgeranyl diphosphate + isopentenyl diphosphate => diphosphate + pentaprenyl diphosphate  (cytoplasm)

3. chorismate pyruvate lyase
   chorismate => 4-hydroxybenzoate + pyruvate  (cytoplasm)

Subsystem: Ubiquinone and other terpenoid-quinone biosynthesis